Fructose and mannose metabolism in Streptococcus pyogenes str. Manfredo
Subsystem of 160491.19 (emmamglass/PATHGENN), a genome-scale metabolic model of Streptococcus pyogenes str. Manfredo. It holds 9 reactions and 17 genes.
The model file names no subsystems; reactions are grouped by the subsystem or pathway that their identifiers have in BiGG, VMH, KEGG or MetaCyc, so a group may be only a fragment of its pathway.
Gene identifiers with a prefix, such as lzh:D1B17_12095, appear to be sequence matches in KEGG and can belong to other species.

1. Protein-N(pai)-phosphohistidine:sugar N(pai)-phosphotransferase, EC 2.7.1.69
   beta-D-Mannose + Protein N-pros-phosphohistidine <=> D-mannose-6-phosphate + Protein histidine  (cytosol)
   Genes: lzh:D1B17_12095 or spf:SpyM50366 or spy:SPy_1739 or spy:SPy_1057 or spf:SpyM50984 or spy:SPy_1060 or spm:spyM18_1812 or ctyk:CTK_C03120

2. D-mannose-6-phosphate aldose-ketose-isomerase, EC 5.3.1.8
   D-mannose-6-phosphate <=> 6-O-phosphonato-beta-D-fructofuranose  (cytosol)
   Genes: spy:SPy_1810

3. ATP:D-fructose 6-phosphotransferase, EC 2.7.1.1, 2.7.1.4
   ATP + D-Fructose <=> ADP + H+ + 6-O-phosphonato-beta-D-fructofuranose  (cytosol)
   Genes: spyh:L897_07400

4. Protein-N(pai)-phosphohistidine:sugar N(pai)-phosphotransferase, EC 2.7.1.69
   D-Fructose + Protein N-pros-phosphohistidine <=> D-fructose-1-phosphate + Protein histidine  (cytosol)
   Genes: spf:SpyM51146 or paet:NCTC13378_01994

5. Fructose-1-Phosphate Kinase, EC 2.7.1.56
   D-fructose-1-phosphate + ATP <=> D-fructose-1,6-bisphosphate + ADP + H+  (cytosol)
   Genes: spm:spyM18_0913

6. D-Fructose 1-phosphate D-glyceraldehyde-3-phosphate-lyase, EC 4.1.2.13
   D-fructose-1-phosphate <=> D-Glyceraldehyde + Glycerone-phosphate  (cytosol)
   Genes: spy:SPy_1889

7. ATP:D-glyceraldehyde 3-phosphotransferase, EC 2.7.1.28
   ATP + D-Glyceraldehyde <=> ADP + H+ + Glyceraldehyde3-phosphate  (cytosol)
   Genes: llc:LACR_0250

8. Protein-N(pai)-phosphohistidine:sugar N(pai)-phosphotransferase, EC 2.7.1.69
   D-Mannitol + Protein N-pros-phosphohistidine <=> 1-O-phosphonato-D-mannitol + Protein histidine  (cytosol)
   Genes: dat:HRM2_08670

9. D-Allose-6-Phosphate Aldose-Ketose-Isomerase, EC 5.3.1.-
   D-Allose 6-phosphate <=> Allulose 6-phosphate  (cytosol)
   Genes: sacz:AOT14_00350